outputB (diCenzo-GC/Tn-Core): Thiamine metabolism
Organism: an organism or community that the file does not name
5 reactions and 3 genes.
The model file names no subsystems; reactions are grouped by the subsystem or pathway that their identifiers have in BiGG, VMH, KEGG or MetaCyc, so a group may be only a fragment of its pathway.

reaction | equation | compartment | EC | gene rule | PMID
1-Deoxy-D-xylulose-5-phosphate pyruvate-lyase (carboxylating) | H+ + Glyceraldehyde3-phosphate + Pyruvate => CO2 + 1-deoxy-D-xylulose5-phosphate | cytosol | 2.2.1.7 | smc00972 | -
ATP:4-amino-5-hydroxymethyl-2-methylpyrimidine 5-phosphotransferase | ATP + Toxopyrimidine <=> ADP + 4-Amino-5-phosphomethyl-2-methylpyrimidine | cytosol | 2.7.1.49 | smb20962 | -
ATP:4-amino-2-methyl-5-phosphomethylpyrimidine phosphotransferase | ATP + 4-Amino-5-phosphomethyl-2-methylpyrimidine <=> ADP + 4-Amino-2-methyl-5-diphosphomethylpyrimidine | cytosol | 2.7.4.7 | smb20962 | -
2-Methyl-4-amino-5-hydroxymethylpyrimidine-diphosphate:4-methyl-5- | H+ + 4-Methyl-5--2-phosphoethyl-thiazole + 4-Amino-2-methyl-5-diphosphomethylpyrimidine <=> PPi + Thiamine phosphate | cytosol | 2.5.1.3 | smc03996 | -
ATP:thiamin-phosphate phosphotransferase | ATP + Thiamine phosphate => ADP + TPP | cytosol | 2.7.4.16 | unknown gene | -

Genes: smc00972, smb20962, smc03996